One subsystem of AGORA2 Helicobacter pylori Hp H 28, a genome-scale metabolic model of Helicobacter pylori Hp H 28, version 2.01: 15 reactions and 8 genes.
Reactions are grouped by the subsystem they have in other AGORA2 strains.

1. (S)-2-Aceto-2-hydroxybutanoate isomerase, EC 1.1.1.86, 5.4.99.3
   (S)-2-Aceto-2-hydroxybutanoate ⇌ (R)-3-Hydroxy-3-methyl-2-oxopentanoate  (cytoplasm)
   Genes: AYS28_RS05500 or WP_001207747.1 or AYS28_RS05500 or WP_001207747.1
   MetaNetX MNXR76597

2. (R)-2,3-Dihydroxy-3-methylpentanoate:NADP+ oxidoreductase, EC 1.1.1.86
   (R)-2,3-Dihydroxy-3-methylpentanoate + NADP+ ⇌ (R)-3-Hydroxy-3-methyl-2-oxopentanoate + H+ + NADPH  (cytoplasm)
   Genes: AYS28_RS05500 or WP_001207747.1 or WP_001207747.1 or AYS28_RS05500
   MetaNetX MNXR83171

3. acetolactate synthase, EC 2.2.1.6
   H+ + 2 Pyruvate → (S)-2-Acetolactate + CO2  (cytoplasm)
   Genes: WP_000751319.1
   MetaNetX MNXR68259

4. (S)-2-Acetolactate isomerase, EC 5.4.99.3, 1.1.1.86
   (S)-2-Acetolactate ⇌ 2-Oxo-3-hydroxyisovalerate  (cytoplasm)
   Genes: 992041.3.1128.peg
   MetaNetX MNXR74397

5. ketol-acid reductoisomerase (2,3-dihydroxy-3-methylbutanoate), EC 1.1.1.86
   (R)-2,3-Dihydroxy-3-methylbutanoate + NADP+ ⇌ 2-Oxo-3-hydroxyisovalerate + H+ + NADPH  (cytoplasm)
   Genes: 992041.3.1128.peg
   MetaNetX MNXR74267

6. ketol-acid reductoisomerase (2,3-dihydroxy-3-methylbutanoate), EC 1.1.1.86
   (R)-2,3-Dihydroxy-3-methylbutanoate + NADP+ ⇌ (S)-2-Acetolactate + H+ + NADPH  (cytoplasm)
   Genes: 992041.3.1128.peg
   MetaNetX MNXR69294

7. pyruvatethiamin diphosphate acetaldehydetransferase, EC 2.2.1.6
   H+ + Pyruvate + Thiamine diphosphate → CO2 + Hydroxy ethyl Thiamin diphosphate  (cytoplasm)
   Genes: WP_000751319.1
   MetaNetX MNXR73600

8. Isoleucine Transaminase, EC 2.6.1.42
   2-Oxoglutarate + L-isoleucine ⇌ 3-methyl-2-oxopentanoate + L-glutamate  (cytoplasm)
   Genes: 992041.3.1542_18.peg
   Rhea 24804; KEGG R02199; MetaNetX MNXR96228

9. 2-oxoisovalerate dehydrogenase (acylating; 3-methyl-2-oxopentanoate), EC 1.2.1.25
   3-methyl-2-oxopentanoate + CoA + NAD+ → 2-methylbutanoyl-CoA(4-) + CO2 + NADH  (cytoplasm)
   MetaNetX MNXR79602

10. Leucine Transaminase, EC 2.6.1.42, 2.6.1.6, 2.6.1.67
   2-Oxoglutarate + L-leucine ⇌ 4-methyl-2-oxopentanoate + L-glutamate  (cytoplasm)
   Genes: 992041.3.1542_18.peg
   Rhea 18324; KEGG R01090; MetaNetX MNXR96229

11. 2-oxoisovalerate dehydrogenase (acylating; 4-methyl-2-oxopentaoate), EC 1.2.1.25
   4-methyl-2-oxopentanoate + CoA + NAD+ ⇌ CO2 + Isovaleryl-CoA + NADH  (cytoplasm)
   MetaNetX MNXR3955

12. Valine Transaminase, EC 2.6.1.42, 2.6.1.6
   2-Oxoglutarate + L-valine ⇌ 3-methyl-2-oxobutanoate + L-glutamate  (cytoplasm)
   Genes: 992041.3.1542_18.peg
   KEGG R01214; MetaNetX MNXR96230

13. ketol-acid reductoisomerase (2-Acetolactate), EC 1.1.1.86
   (S)-2-Aceto-2-hydroxybutanoate + H+ + NADPH ⇌ (R)-2,3-Dihydroxy-3-methylpentanoate + NADP+  (cytoplasm)
   Genes: 992041.3.1128.peg

14. 2-Methylacetyl-CoA thiolase, EC 2.3.1.16
   2-methylacetoacetyl-CoA(4-) + CoA → Acetyl-CoA + Propanoyl-CoA  (cytoplasm)
   Genes: AYS28_RS03870
   MetaNetX MNXR342

15. 3-oxoacid CoA-transferase (Succinyl-CoA: acetoacetate), EC 2.8.3.5
   Acetoacetate + Succinyl-CoA ⇌ Acetoacetyl-CoA + Succinate  (cytoplasm)
   Genes: AYS28_RS03880 or AYS28_RS03875
   MetaNetX MNXR3946

Genes: AYS28_RS05500, WP_001207747.1, WP_000751319.1, 992041.3.1128.peg, 992041.3.1542_18.peg, AYS28_RS03870, AYS28_RS03880, AYS28_RS03875

Subsystem: Valine, leucine, and isoleucine metabolism